# Lipoic acid metabolism - Klebsiella pneumoniae subsp. pneumoniae 1084 (serotype K1)
KEGG pathway kpp00785
Organism: Klebsiella pneumoniae subsp. pneumoniae 1084 (serotype K1) (Prokaryotes > Bacteria > Enterobacteria > Klebsiella)
The steps and any description are KEGG's general ones. This genome's genes are matched to them by orthology.
Class: Metabolism > Metabolism of cofactors and vitamins

[Pyruvate oxidation, pyruvate => acetyl-CoA (module M00307, complete in this genome)]
1. Pyruvate + Thiamin diphosphate => 2-(alpha-Hydroxyethyl)thiamine diphosphate. Pyruvate + Thiamin diphosphate <=> 2-(alpha-Hydroxyethyl)thiamine diphosphate + CO2 (R00014, EC 1.2.4.1). Catalysed by pyruvate dehydrogenase E1 component: A79E_4180.
2. 2-(alpha-Hydroxyethyl)thiamine diphosphate + Enzyme N6-(lipoyl)lysine <=> [Dihydrolipoyllysine-residue acetyltransferase] S-acetyldihydrolipoyllysine + Thiamin diphosphate (R03270, EC 1.2.4.1). Catalysed by pyruvate dehydrogenase E1 component: A79E_4180.
3. [Dihydrolipoyllysine-residue acetyltransferase] S-acetyldihydrolipoyllysine => Acetyl-CoA + Enzyme N6-(dihydrolipoyl)lysine. Acetyl-CoA + Enzyme N6-(dihydrolipoyl)lysine <=> CoA + [Dihydrolipoyllysine-residue acetyltransferase] S-acetyldihydrolipoyllysine (R02569, EC 2.3.1.12). Catalysed by pyruvate dehydrogenase E2 component (dihydrolipoyllysine-residue acetyltransferase): A79E_4020, A79E_4179.
- Alternative to steps 1-3: Pyruvate => Acetyl-CoA. Pyruvate + CoA + NAD+ <=> Acetyl-CoA + CO2 + NADH + H+ (R00209, EC 1.2.1.104). Catalysed by pyruvate dehydrogenase E1 component: A79E_4180; dihydrolipoyl dehydrogenase: A79E_4021, A79E_4178; pyruvate dehydrogenase E2 component (dihydrolipoyllysine-residue acetyltransferase): A79E_4020, A79E_4179. Alternatively: 2 Reduced ferredoxin + Acetyl-CoA + CO2 + 2 H+ <=> 2 Oxidized ferredoxin + Pyruvate + CoA (R01196, EC 1.2.7.1). Catalysed by pyruvate-ferredoxin/flavodoxin oxidoreductase: A79E_2785. Alternatively: Pyruvate + CoA + Oxidized flavodoxin <=> Acetyl-CoA + CO2 + Reduced flavodoxin (R10866, EC 1.2.8.1). Catalysed by pyruvate-ferredoxin/flavodoxin oxidoreductase: A79E_2785.
4. Enzyme N6-(dihydrolipoyl)lysine <=> Enzyme N6-(lipoyl)lysine. Enzyme N6-(dihydrolipoyl)lysine + NAD+ <=> Enzyme N6-(lipoyl)lysine + NADH + H+ (R07618, EC 1.8.1.4). Catalysed by dihydrolipoyl dehydrogenase: A79E_4021, A79E_4178.

[Lipoic acid biosynthesis, plants and bacteria, octanoyl-ACP => dihydrolipoyl-E2/H (module M00881, complete in this genome)]
1. Octanoyl-[acp] => [Lipoyl-carrier protein E2]-N6-octanoyl-L-lysine. Octanoyl-[acp] + Lipoyl-carrier protein E2 <=> [Lipoyl-carrier protein E2]-N6-octanoyl-L-lysine + Acyl-carrier protein (R12427, EC 2.3.1.181). Catalysed by lipoyl(octanoyl) transferase: A79E_3577.
2. [Lipoyl-carrier protein E2]-N6-octanoyl-L-lysine => Enzyme N6-(dihydrolipoyl)lysine. [Lipoyl-carrier protein E2]-N6-octanoyl-L-lysine + [Fe-S] cluster scaffold protein carrying a [4Fe-4S]2+ cluster + 2 S-Adenosyl-L-methionine + 2 Reduced [2Fe-2S] ferredoxin + 8 H+ <=> Enzyme N6-(dihydrolipoyl)lysine + [Fe-S] cluster scaffold protein + 2 Hydrogen sulfide + 4 Fe2+ + 2 L-Methionine + 2 5'-Deoxyadenosine + 2 Oxidized [2Fe-2S] ferredoxin (R12423, EC 2.8.1.8). Catalysed by lipoyl synthase: A79E_3579.
3. From the substrate of step 1: Octanoyl-[acp] => [Glycine cleavage system H]-N6-octanoyl-L-lysine. Octanoyl-[acp] + Glycine cleavage system H <=> [Glycine cleavage system H]-N6-octanoyl-L-lysine + Acyl-carrier protein (R12428, EC 2.3.1.181). Catalysed by lipoyl(octanoyl) transferase: A79E_3577.
4. [Glycine cleavage system H]-N6-octanoyl-L-lysine => Dihydrolipoylprotein. [Glycine cleavage system H]-N6-octanoyl-L-lysine + [Fe-S] cluster scaffold protein carrying a [4Fe-4S]2+ cluster + 2 S-Adenosyl-L-methionine + 2 Reduced [2Fe-2S] ferredoxin + 8 H+ <=> Dihydrolipoylprotein + [Fe-S] cluster scaffold protein + 2 Hydrogen sulfide + 4 Fe2+ + 2 L-Methionine + 2 5'-Deoxyadenosine + 2 Oxidized [2Fe-2S] ferredoxin (R12424, EC 2.8.1.8). Catalysed by lipoyl synthase: A79E_3579.

[Glycine cleavage system (module M00621, complete in this genome)]
1. Glycine + Lipoylprotein <=> [Protein]-S8-aminomethyldihydrolipoyllysine + CO2 (R03425, EC 1.4.4.2). Catalysed by glycine cleavage system P protein (glycine dehydrogenase): A79E_0768.
2. [Protein]-S8-aminomethyldihydrolipoyllysine + Tetrahydrofolate <=> Dihydrolipoylprotein + 5,10-Methylenetetrahydrofolate + Ammonia (R04125, EC 2.1.2.10). Catalysed by glycine cleavage system T protein (aminomethyltransferase): A79E_0766.
3. Dihydrolipoylprotein <=> Lipoylprotein. Dihydrolipoylprotein + NAD+ <=> Lipoylprotein + NADH + H+ (R03815, EC 1.8.1.4). Catalysed by dihydrolipoyl dehydrogenase: A79E_4021, A79E_4178.
4. From the substrate of step 2: Glycine + Tetrahydrofolate => Ammonia + 5,10-Methylenetetrahydrofolate. Glycine + Tetrahydrofolate + NAD+ <=> 5,10-Methylenetetrahydrofolate + Ammonia + CO2 + NADH + H+ (R01221, EC 1.4.1.27). Catalysed by glycine cleavage system P protein (glycine dehydrogenase): A79E_0768; dihydrolipoyl dehydrogenase: A79E_4021, A79E_4178; glycine cleavage system T protein (aminomethyltransferase): A79E_0766; glycine cleavage system H protein: A79E_0767.

[Further reactions]
- 2-Oxoglutarate + Thiamin diphosphate => 3-Carboxy-1-hydroxypropyl-ThPP. 2-Oxoglutarate + Thiamin diphosphate <=> 3-Carboxy-1-hydroxypropyl-ThPP + CO2 (R00621, EC 1.2.4.2). Catalysed by 2-oxoglutarate dehydrogenase E1 component: A79E_3503.
- 3-Carboxy-1-hydroxypropyl-ThPP + Enzyme N6-(lipoyl)lysine <=> [Dihydrolipoyllysine-residue succinyltransferase] S-succinyldihydrolipoyllysine + Thiamin diphosphate (R03316, EC 1.2.4.2). Catalysed by 2-oxoglutarate dehydrogenase E1 component: A79E_3503.
- [Dihydrolipoyllysine-residue succinyltransferase] S-glutaryldihydrolipoyllysine => Enzyme N6-(dihydrolipoyl)lysine + Glutaryl-CoA. Glutaryl-CoA + Enzyme N6-(dihydrolipoyl)lysine <=> CoA + [Dihydrolipoyllysine-residue succinyltransferase] S-glutaryldihydrolipoyllysine (R02571, EC 2.3.1.61). Catalysed by 2-oxoglutarate dehydrogenase E2 component (dihydrolipoamide succinyltransferase): A79E_3502.
- [Dihydrolipoyllysine-residue succinyltransferase] S-succinyldihydrolipoyllysine => Succinyl-CoA + Enzyme N6-(dihydrolipoyl)lysine. Succinyl-CoA + Enzyme N6-(dihydrolipoyl)lysine <=> CoA + [Dihydrolipoyllysine-residue succinyltransferase] S-succinyldihydrolipoyllysine (R02570, EC 2.3.1.61). Catalysed by 2-oxoglutarate dehydrogenase E2 component (dihydrolipoamide succinyltransferase): A79E_3502.
- (R)-Lipoate => Lipoyl-AMP. ATP + (R)-Lipoate <=> Diphosphate + Lipoyl-AMP (R07770, EC 6.3.1.20). Catalysed by lipoate---protein ligase: A79E_4306.
- Octanoic acid => [Lipoyl-carrier protein E2]-N6-octanoyl-L-lysine. ATP + Octanoic acid + Lipoyl-carrier protein E2 <=> [Lipoyl-carrier protein E2]-N6-octanoyl-L-lysine + AMP + Diphosphate (R12429, EC 6.3.1.20). Catalysed by lipoate---protein ligase: A79E_4306.
- (R)-Lipoate => Lipoylprotein. ATP + (R)-Lipoate + Glycine cleavage system H <=> Lipoylprotein + AMP + Diphosphate (R12433, EC 6.3.1.20). Catalysed by lipoate---protein ligase: A79E_4306.
- Dihydrolipoate => Dihydrolipoyl-AMP. ATP + Dihydrolipoate <=> Dihydrolipoyl-AMP + Diphosphate (R12434). Catalysed by lipoate---protein ligase: A79E_4306.
- (R)-Lipoate => Enzyme N6-(lipoyl)lysine. ATP + (R)-Lipoate + Lipoyl-carrier protein E2 <=> Enzyme N6-(lipoyl)lysine + AMP + Diphosphate (R12449, EC 6.3.1.20). Catalysed by lipoate---protein ligase: A79E_4306.

[Modules complete in this genome]
- Glycine cleavage system (M00621)
- Pyruvate oxidation, pyruvate => acetyl-CoA (M00307)
- Lipoic acid biosynthesis, plants and bacteria, octanoyl-ACP => dihydrolipoyl-E2/H (M00881)
